iCHO_K1_published (KontoravdiLab/Bilevel-strain-design): HEME DEGRADATION
Organism: an organism or community that the file does not name
3 reactions and 4 genes.

1. Heme oxygenase 1 (HOXG), EC 1.14.99.3
   5 H+ + 3 NADPH(-4) + 3 O2 + Protoheme → Biliverdin(2-); Dehydrobilirubin + carbon monoxide + Fe2+ + 3 H2O + 3 NADP(-3)  (cytosol)
   Genes: 100756872 or 100773727

2. Nad(p)h biliverdin reductase (BILIRED), EC 1.3.1.24
   Biliverdin(2-); Dehydrobilirubin + H+ + NADPH(-4) → bilirubin(2-) + NADP(-3)  (cytosol)
   Genes: 100768929 or 100751522

3. Nadh biliverdin reductase (BILIRED2), EC 1.3.1.24
   Biliverdin(2-); Dehydrobilirubin + H+ + NADH(2-) → bilirubin(2-) + NAD(1-)  (cytosol)
   Genes: 100768929 or 100751522

Genes: 100768929, 100751522, 100756872, 100773727